Cardiolipin Biosynthesis CL(14:0/18:1(9Z)/20:4(5Z,8Z,11Z,14Z)/20:4(8Z,11Z,14Z,17Z)) (SMP0083130, PW084148)

Organism: Caenorhabditis elegans
Category: Metabolic

Reactions
1. NADH + Dihydroxyacetone phosphate + Hydrogen Ion => NAD + Glycerol 3-phosphate; catalyst: Glycerol-3-phosphate dehydrogenase [NAD(+)], cytoplasmic (gpdh-2)
2. Tetradecanoyl-CoA + Glycerol 3-phosphate => Coenzyme A + LPA(14:0/0:0); catalyst: Probable glycerol-3-phosphate acyltransferase, mitochondrial (acl-6)
3. Oleoyl-CoA + LPA(14:0/0:0) => Coenzyme A + PA(14:0/18:1(9Z)); catalyst: Putative 1-acyl-sn-glycerol-3-phosphate acyltransferase acl-1 (acl-1)
4. Transport: PA(14:0/18:1(9Z)) [Mitochondrial Outer Membrane] => PA(14:0/18:1(9Z)) [Mitochondrial Inner Membrane]
5. Cytidine triphosphate + PA(14:0/18:1(9Z)) => CDP-DG(14:0/18:1(9Z)) + Pyrophosphate; catalyst: Phosphatidate cytidylyltransferase (cdgs-1); EC 2.7.7.41
6. CDP-DG(14:0/18:1(9Z)) + Glycerol 3-phosphate => Cytidine monophosphate + PGP(14:0/18:1(9Z)); catalyst: CDP-diacylglycerol--glycerol-3-phosphate 3-phosphatidyltransferase (pgs-1); EC 2.7.8.5
7. Water + PGP(14:0/18:1(9Z)) => PG(14:0/18:1(9Z)) + Phosphate; catalyst: Uncharacterized protein (F13D11.3)
8. PG(14:0/18:1(9Z)) + CDP-DG(20:4(5Z,8Z,11Z,14Z)/20:4(8Z,11Z,14Z,17Z)) => Cytidine monophosphate + CL(14:0/18:1(9Z)/20:4(5Z,8Z,11Z,14Z)/20:4(8Z,11Z,14Z,17Z)); catalyst: Probable cardiolipin synthase (CMP-forming) (crls-1)

Linked pathways
Glycolysis via Dihydroxyacetone phosphate

Proteins
Probable glycerol-3-phosphate dehydrogenase 2 (gpdh-2, P34517); Probable cardiolipin synthase (CMP-forming) (crls-1, O01916); Uncharacterized protein (F13D11.3, Q19388); CDP-diacylglycerol--glycerol-3-phosphate 3-phosphatidyltransferase (pgs-1, Q9BL79); Phosphatidate cytidylyltransferase (cdgs-1, P53439); Putative 1-acyl-sn-glycerol-3-phosphate acyltransferase acl-1 (acl-1, Q93841); Probable glycerol-3-phosphate acyltransferase, mitochondrial (acl-6, Q22949)

Metabolites
CDP-DG(14:0/18:1(9Z)); CDP-DG(20:4(5Z,8Z,11Z,14Z)/20:4(8Z,11Z,14Z,17Z)); CL(14:0/18:1(9Z)/20:4(5Z,8Z,11Z,14Z)/20:4(8Z,11Z,14Z,17Z)); Coenzyme A; Cytidine monophosphate; Cytidine triphosphate; Dihydroxyacetone phosphate; Glycerol 3-phosphate; Hydrogen Ion; LPA(14:0/0:0); NAD; NADH; Oleoyl-CoA; PA(14:0/18:1(9Z)); PG(14:0/18:1(9Z)); PGP(14:0/18:1(9Z)); Phosphate; Pyrophosphate; Tetradecanoyl-CoA; Water

Description
Cardiolipin (CL) is an important component of the inner mitochondrial membrane where it constitutes about 20% of the total lipid composition. It is essential for the optimal function of numerous enzymes that are involved in mitochondrial energy metabolism (Wikipedia). Cardiolipin biosynthesis occurs mainly in the mitochondria, but there also exists an alternative synthesis route for CDP-diacylglycerol that takes place in the endoplasmic reticulum. This second route may supplement this pathway. All membrane-localized enzymes are coloured dark green in the image. First, dihydroxyacetone phosphate (or glycerone phosphate) from glycolysis is used by the cytosolic enzyme glycerol-3-phosphate dehydrogenase [NAD(+)] to synthesize sn-glycerol 3-phosphate. Second, the mitochondrial outer membrane enzyme glycerol-3-phosphate acyltransferase esterifies an acyl-group to the sn-1 position of sn-glycerol 3-phosphate to form 1-acyl-sn-glycerol 3-phosphate (lysophosphatidic acid or LPA). Third, the enzyme 1-acyl-sn-glycerol-3-phosphate acyltransferase converts LPA into phosphatidic acid (PA or 1,2-diacyl-sn-glycerol 3-phosphate) by esterifying an acyl-group to the sn-2 position of the glycerol backbone. PA is then transferred to the inner mitochondrial membrane to continue cardiolipin synthesis. Fourth, magnesium-dependent phosphatidate cytidylyltransferase catalyzes the conversion of PA into CDP-diacylglycerol. Fifth, CDP-diacylglycerol--glycerol-3-phosphate 3-phosphatidyltransferase synthesizes phosphatidylglycerophosphate (PGP). Sixth, phosphatidylglycerophosphatase and protein-tyrosine phosphatase dephosphorylates PGP to form phosphatidylglycerol (PG). Last, cardiolipin synthase catalyzes the synthesis of cardiolipin by transferring a phosphatidyl group from a second CDP-diacylglycerol to PG.

References
PMID 22409430, PMID 28978773, PMID 26121959